SRR9222173.asm1 (Gibbons-Lab/2021_microbiome_course_data): Heavy Metal Tolerance
Organism: an organism or community that the file does not name
4 reactions and 2 genes.
The model file names no subsystems; reactions are grouped by the subsystem or pathway that their identifiers have in BiGG, VMH, KEGG or MetaCyc, so a group may be only a fragment of its pathway.

1. Cadmium  Cd2  transport out via proton antiport  cytosolexternal
   Cadmium [cytosol] + H+ [periplasm] → Cadmium [extracellular space] + H+ [cytosol]
   Genes: k141_82_116 and k141_82_355

2. Cadmium  Cd2  transport out via proton antiport  periplasmexternal
   Cadmium [periplasm] + H+ [periplasm] → Cadmium [extracellular space] + H+ [cytosol]
   Genes: k141_82_116 and k141_82_355

3. Zinc  Zn2  transport out via proton antiport  cytosolexternal
   H+ [periplasm] + Zinc [cytosol] → H+ [cytosol] + Zinc [extracellular space]
   Genes: k141_82_116 and k141_82_355

4. Zinc  Zn2  transport out via proton antiport  periplasmexternal
   H+ [periplasm] + Zinc [periplasm] → H+ [cytosol] + Zinc [extracellular space]
   Genes: k141_82_116 and k141_82_355

Genes: k141_82_116, k141_82_355